Leukotriene metabolism in Homo sapiens (part 2 of 6)
Subsystem of ecModel_batch (SysBioChalmers/EnzymeConstrained_humanModels), a genome-scale metabolic model of Homo sapiens. It holds 1279 reactions and 135 genes.

- 0.0095785 prot_O60488 [extracellular] + pmet_HMR_1264_REV [mitochondria] => 10,11-dihydro-LTB4-CoA [mitochondria] + AMP [mitochondria] + PPi [mitochondria]. (reversible) (No1), encoded by ACSL4.
- 10,11-dihydro-LTB4-CoA + AMP + PPi => pmet_HMR_1264 in the mitochondria. (arm), encoded by ACSL4 or ACSL3 or SLC27A2 or ACSL1 or ACSL6 or ACSL5.
- 0.00023148 prot_O60488 [extracellular] + pmet_HMR_1264 [mitochondria] => 10,11-dihydro-LTB4 [mitochondria] + ATP [mitochondria] + CoA [mitochondria]. (No1), encoded by ACSL4.
- 0.00023148 prot_O95573 [extracellular] + pmet_HMR_1264 [mitochondria] => 10,11-dihydro-LTB4 [mitochondria] + ATP [mitochondria] + CoA [mitochondria]. (No2), encoded by ACSL3.
- 0.00023148 prot_O14975 [extracellular] + pmet_HMR_1264 [mitochondria] => 10,11-dihydro-LTB4 [mitochondria] + ATP [mitochondria] + CoA [mitochondria]. (No3), encoded by SLC27A2.
- 0.00023148 prot_P33121 [extracellular] + pmet_HMR_1264 [mitochondria] => 10,11-dihydro-LTB4 [mitochondria] + ATP [mitochondria] + CoA [mitochondria]. (No4), encoded by ACSL1.
- 0.00023148 prot_Q9UKU0 [extracellular] + pmet_HMR_1264 [mitochondria] => 10,11-dihydro-LTB4 [mitochondria] + ATP [mitochondria] + CoA [mitochondria]. (No5), encoded by ACSL6.
- 0.00023148 prot_Q9ULC5 [extracellular] + pmet_HMR_1264 [mitochondria] => 10,11-dihydro-LTB4 [mitochondria] + ATP [mitochondria] + CoA [mitochondria]. (No6), encoded by ACSL5.
- 10,11-dihydro-LTB4-CoA + O2 => pmet_HMR_1270 in the mitochondria. (arm), encoded by ACOX3 or ACOX1.
- 12.8601 prot_O15254 [extracellular] + pmet_HMR_1270 [mitochondria] => 5(S),12(R)-dihydroxy-eicosa-2,8-trans-6,14-cis-tetraenoyl-CoA [mitochondria] + H2O2 [mitochondria]. (No1), encoded by ACOX3.
- 5(S),12(R)-dihydroxy-eicosa-2,8-trans-6,14-cis-tetraenoyl-CoA + H2O => pmet_HMR_1272 in the mitochondria. (arm), encoded by HADHA or ECHS1.
- 2.3837e-06 prot_P40939 [extracellular] + pmet_HMR_1272 [mitochondria] => 3(S),5(S),12(R)-trihydroxy-eicosa-8-trans-6,14-cis-trienoyl-CoA [mitochondria]. (No1), encoded by HADHA.
- 3(S),5(S),12(R)-trihydroxy-eicosa-8-trans-6,14-cis-trienoyl-CoA + NAD+ => pmet_HMR_1274 in the mitochondria. (arm), encoded by HSD17B10 or HADHA or HADH.
- 1.5288e-07 prot_Q99714 [extracellular] + pmet_HMR_1274 [mitochondria] => 3-oxo-5(S),12(R)-dihydroxy-eicosa-8-trans-6,14-cis-trienoyl-CoA [mitochondria] + H+ [mitochondria] + NADH [mitochondria]. (No1), encoded by HSD17B10.
- 3-oxo-5(S),12(R)-dihydroxy-eicosa-8-trans-6,14-cis-trienoyl-CoA + CoA => pmet_HMR_1276 in the mitochondria. (arm), encoded by HADHA or HADHB or ACAA2.
- 2.3837e-06 prot_P40939 [extracellular] + pmet_HMR_1276 [mitochondria] => 3(S),10(R)-OH-octadeca-6-trans-4,12-cis-trienoyl-CoA [mitochondria] + acetyl-CoA [mitochondria]. (No1), encoded by HADHA.
- 3(S),10(R)-OH-octadeca-6-trans-4,12-cis-trienoyl-CoA + H2O => pmet_HMR_1278 in the mitochondria. (arm), encoded by ACOT7 or ACOT2 or ACOT1.
- 8.4175e-07 prot_O00154 [extracellular] + pmet_HMR_1278 [mitochondria] => 3(S),10(R)-OH-octadeca-6-trans-4,12-cis-trienoate [mitochondria] + CoA [mitochondria]. (No1), encoded by ACOT7.
- 8.4175e-07 prot_P49753 [extracellular] + pmet_HMR_1278 [mitochondria] => 3(S),10(R)-OH-octadeca-6-trans-4,12-cis-trienoate [mitochondria] + CoA [mitochondria]. (No2), encoded by ACOT2.
- 8.4175e-07 prot_Q86TX2 [extracellular] + pmet_HMR_1278 [mitochondria] => 3(S),10(R)-OH-octadeca-6-trans-4,12-cis-trienoate [mitochondria] + CoA [mitochondria]. (No3), encoded by ACOT1.
- 1.8769e-05 prot_P55084 [extracellular] + pmet_HMR_1276 [mitochondria] => 3(S),10(R)-OH-octadeca-6-trans-4,12-cis-trienoyl-CoA [mitochondria] + acetyl-CoA [mitochondria]. (No2), encoded by HADHB.
- 1.8769e-05 prot_P42765 [extracellular] + pmet_HMR_1276 [mitochondria] => 3(S),10(R)-OH-octadeca-6-trans-4,12-cis-trienoyl-CoA [mitochondria] + acetyl-CoA [mitochondria]. (No3), encoded by ACAA2.
- 2.3837e-06 prot_P40939 [extracellular] + pmet_HMR_1274 [mitochondria] => 3-oxo-5(S),12(R)-dihydroxy-eicosa-8-trans-6,14-cis-trienoyl-CoA [mitochondria] + H+ [mitochondria] + NADH [mitochondria]. (No2), encoded by HADHA.
- 1.5288e-07 prot_Q16836 [extracellular] + pmet_HMR_1274 [mitochondria] => 3-oxo-5(S),12(R)-dihydroxy-eicosa-8-trans-6,14-cis-trienoyl-CoA [mitochondria] + H+ [mitochondria] + NADH [mitochondria]. (No3), encoded by HADH.
- 4.9017e-08 prot_P30084 [extracellular] + pmet_HMR_1272 [mitochondria] => 3(S),5(S),12(R)-trihydroxy-eicosa-8-trans-6,14-cis-trienoyl-CoA [mitochondria]. (No2), encoded by ECHS1.
- 12.8601 prot_Q15067 [extracellular] + pmet_HMR_1270 [mitochondria] => 5(S),12(R)-dihydroxy-eicosa-2,8-trans-6,14-cis-tetraenoyl-CoA [mitochondria] + H2O2 [mitochondria]. (No2), encoded by ACOX1.
- 0.0095785 prot_O95573 [extracellular] + pmet_HMR_1264_REV [mitochondria] => 10,11-dihydro-LTB4-CoA [mitochondria] + AMP [mitochondria] + PPi [mitochondria]. (reversible) (No2), encoded by ACSL3.
- 0.0095785 prot_O14975 [extracellular] + pmet_HMR_1264_REV [mitochondria] => 10,11-dihydro-LTB4-CoA [mitochondria] + AMP [mitochondria] + PPi [mitochondria]. (reversible) (No3), encoded by SLC27A2.
- 0.0095785 prot_P33121 [extracellular] + pmet_HMR_1264_REV [mitochondria] => 10,11-dihydro-LTB4-CoA [mitochondria] + AMP [mitochondria] + PPi [mitochondria]. (reversible) (No4), encoded by ACSL1.
- 0.0095785 prot_Q9UKU0 [extracellular] + pmet_HMR_1264_REV [mitochondria] => 10,11-dihydro-LTB4-CoA [mitochondria] + AMP [mitochondria] + PPi [mitochondria]. (reversible) (No5), encoded by ACSL6.
- 0.0095785 prot_Q9ULC5 [extracellular] + pmet_HMR_1264_REV [mitochondria] => 10,11-dihydro-LTB4-CoA [mitochondria] + AMP [mitochondria] + PPi [mitochondria]. (reversible) (No6), encoded by ACSL5.
- 1.5518e-06 prot_P16152 [extracellular] + pmet_HMR_1232 [mitochondria] => 10,11-dihydro-LTB4 [mitochondria] + NADP+ [mitochondria]. (No2), encoded by CBR1.
- 10,11-dihydro-12-oxo-LTB4 + H+ + NADPH => pmet_HMR_1281_REV in the mitochondria. (reversible) (arm), encoded by DHRS4 or CBR1.
- 1.5518e-06 prot_Q9BTZ2 [extracellular] + pmet_HMR_1281_REV [mitochondria] => 10,11-dihydro-12-epi-LTB4 [mitochondria] + NADP+ [mitochondria]. (reversible) (No1), encoded by DHRS4.
- 10,11-dihydro-12-epi-LTB4 + NADP+ => pmet_HMR_1281 in the mitochondria. (arm), encoded by DHRS4 or CBR1.
- 1.1431e-06 prot_Q9BTZ2 [extracellular] + pmet_HMR_1281 [mitochondria] => 10,11-dihydro-12-oxo-LTB4 [mitochondria] + H+ [mitochondria] + NADPH [mitochondria]. (No1), encoded by DHRS4.
- 1.1431e-06 prot_P16152 [extracellular] + pmet_HMR_1281 [mitochondria] => 10,11-dihydro-12-oxo-LTB4 [mitochondria] + H+ [mitochondria] + NADPH [mitochondria]. (No2), encoded by CBR1.
- 1.5518e-06 prot_P16152 [extracellular] + pmet_HMR_1281_REV [mitochondria] => 10,11-dihydro-12-epi-LTB4 [mitochondria] + NADP+ [mitochondria]. (reversible) (No2), encoded by CBR1.
- 4.7893e-05 prot_Q53GQ0 [extracellular] + pmet_HMR_1229 [mitochondria] => 10,11-dihydro-12-oxo-LTB4 [mitochondria] + NAD+ [mitochondria]. (No2), encoded by HSD17B12.
- 2.8935e-08 prot_Q9H4Y5 [extracellular] + pmet_HMR_1120_REV [mitochondria] => 12-keto-LTB4 [mitochondria] + GSH [mitochondria]. (reversible) (No2), encoded by GSTO2.
- 2.8935e-08 prot_Q99735 [extracellular] + pmet_HMR_1120_REV [mitochondria] => 12-keto-LTB4 [mitochondria] + GSH [mitochondria]. (reversible) (No3), encoded by MGST2.
- 2.8935e-08 prot_O43708 [extracellular] + pmet_HMR_1120_REV [mitochondria] => 12-keto-LTB4 [mitochondria] + GSH [mitochondria]. (reversible) (No4), encoded by GSTZ1.
- 2.8935e-08 prot_P09488 [extracellular] + pmet_HMR_1120_REV [mitochondria] => 12-keto-LTB4 [mitochondria] + GSH [mitochondria]. (reversible) (No5), encoded by GSTM1.
- 2.8935e-08 prot_P21266 [extracellular] + pmet_HMR_1120_REV [mitochondria] => 12-keto-LTB4 [mitochondria] + GSH [mitochondria]. (reversible) (No6), encoded by GSTM3.
- 2.8935e-08 prot_O14880 [extracellular] + pmet_HMR_1120_REV [mitochondria] => 12-keto-LTB4 [mitochondria] + GSH [mitochondria]. (reversible) (No7), encoded by MGST3.
- 2.8935e-08 prot_P78417 [extracellular] + pmet_HMR_1120_REV [mitochondria] => 12-keto-LTB4 [mitochondria] + GSH [mitochondria]. (reversible) (No8), encoded by GSTO1.
- 2.8935e-08 prot_Q03013 [extracellular] + pmet_HMR_1120_REV [mitochondria] => 12-keto-LTB4 [mitochondria] + GSH [mitochondria]. (reversible) (No9), encoded by GSTM4.
- 2.8935e-08 prot_O15217 [extracellular] + pmet_HMR_1120_REV [mitochondria] => 12-keto-LTB4 [mitochondria] + GSH [mitochondria]. (reversible) (No10), encoded by GSTA4.
- 2.8935e-08 prot_Q9Y2Q3 [extracellular] + pmet_HMR_1120_REV [mitochondria] => 12-keto-LTB4 [mitochondria] + GSH [mitochondria]. (reversible) (No11), encoded by GSTK1.
- 2.8935e-08 prot_P28161 [extracellular] + pmet_HMR_1120_REV [mitochondria] => 12-keto-LTB4 [mitochondria] + GSH [mitochondria]. (reversible) (No12), encoded by GSTM2.
- 2.8935e-08 prot_P08263 [extracellular] + pmet_HMR_1120_REV [mitochondria] => 12-keto-LTB4 [mitochondria] + GSH [mitochondria]. (reversible) (No13), encoded by GSTA1.
- 2.8935e-08 prot_P09210 [extracellular] + pmet_HMR_1120_REV [mitochondria] => 12-keto-LTB4 [mitochondria] + GSH [mitochondria]. (reversible) (No14), encoded by GSTA2.
- 12-oxo-c-LTB3 + H+ + NADPH => pmet_HMR_1124_REV in the mitochondria. (reversible) (arm), encoded by DHRS4 or CBR1.
- 1.5518e-06 prot_Q9BTZ2 [extracellular] + pmet_HMR_1124_REV [mitochondria] => 10,11-dihydro-12R-hydroxy-LTC4 [mitochondria] + NADP+ [mitochondria]. (reversible) (No1), encoded by DHRS4.
- 10,11-dihydro-12R-hydroxy-LTC4 + NADP+ => pmet_HMR_1124 in the mitochondria. (arm), encoded by DHRS4 or CBR1.
- 1.1431e-06 prot_Q9BTZ2 [extracellular] + pmet_HMR_1124 [mitochondria] => 12-oxo-c-LTB3 [mitochondria] + H+ [mitochondria] + NADPH [mitochondria]. (No1), encoded by DHRS4.
- 1.1431e-06 prot_P16152 [extracellular] + pmet_HMR_1124 [mitochondria] => 12-oxo-c-LTB3 [mitochondria] + H+ [mitochondria] + NADPH [mitochondria]. (No2), encoded by CBR1.
- 1.5518e-06 prot_P16152 [extracellular] + pmet_HMR_1124_REV [mitochondria] => 10,11-dihydro-12R-hydroxy-LTC4 [mitochondria] + NADP+ [mitochondria]. (reversible) (No2), encoded by CBR1.
- 2.0276e-07 prot_Q9H4Y5 [extracellular] + pmet_HMR_1120 [mitochondria] => 12-oxo-c-LTB3 [mitochondria]. (No2), encoded by GSTO2.
- 2.0276e-07 prot_Q99735 [extracellular] + pmet_HMR_1120 [mitochondria] => 12-oxo-c-LTB3 [mitochondria]. (No3), encoded by MGST2.
- 2.0276e-07 prot_O43708 [extracellular] + pmet_HMR_1120 [mitochondria] => 12-oxo-c-LTB3 [mitochondria]. (No4), encoded by GSTZ1.
- 2.0276e-07 prot_P09488 [extracellular] + pmet_HMR_1120 [mitochondria] => 12-oxo-c-LTB3 [mitochondria]. (No5), encoded by GSTM1.
- 2.0276e-07 prot_P21266 [extracellular] + pmet_HMR_1120 [mitochondria] => 12-oxo-c-LTB3 [mitochondria]. (No6), encoded by GSTM3.
- 2.0276e-07 prot_O14880 [extracellular] + pmet_HMR_1120 [mitochondria] => 12-oxo-c-LTB3 [mitochondria]. (No7), encoded by MGST3.
- 2.0276e-07 prot_P78417 [extracellular] + pmet_HMR_1120 [mitochondria] => 12-oxo-c-LTB3 [mitochondria]. (No8), encoded by GSTO1.
- 2.0276e-07 prot_Q03013 [extracellular] + pmet_HMR_1120 [mitochondria] => 12-oxo-c-LTB3 [mitochondria]. (No9), encoded by GSTM4.
- 2.0276e-07 prot_O15217 [extracellular] + pmet_HMR_1120 [mitochondria] => 12-oxo-c-LTB3 [mitochondria]. (No10), encoded by GSTA4.
- 2.0276e-07 prot_Q9Y2Q3 [extracellular] + pmet_HMR_1120 [mitochondria] => 12-oxo-c-LTB3 [mitochondria]. (No11), encoded by GSTK1.
- 2.0276e-07 prot_P28161 [extracellular] + pmet_HMR_1120 [mitochondria] => 12-oxo-c-LTB3 [mitochondria]. (No12), encoded by GSTM2.
- 2.0276e-07 prot_P08263 [extracellular] + pmet_HMR_1120 [mitochondria] => 12-oxo-c-LTB3 [mitochondria]. (No13), encoded by GSTA1.
- 2.0276e-07 prot_P09210 [extracellular] + pmet_HMR_1120 [mitochondria] => 12-oxo-c-LTB3 [mitochondria]. (No14), encoded by GSTA2.
- 1.1292e-06 prot_P16152 [extracellular] + pmet_HMR_1101 [mitochondria] => 12-keto-LTB4 [mitochondria] + H+ [mitochondria] + NADH [mitochondria]. (No2), encoded by CBR1.
- leukotriene B4 + NADP+ => pmet_HMR_1102 in the mitochondria. (arm), encoded by DHRS4 or CBR1.
- 1.1431e-06 prot_Q9BTZ2 [extracellular] + pmet_HMR_1102 [mitochondria] => 12-keto-LTB4 [mitochondria] + H+ [mitochondria] + NADPH [mitochondria]. (No1), encoded by DHRS4.
- 1.1431e-06 prot_P16152 [extracellular] + pmet_HMR_1102 [mitochondria] => 12-keto-LTB4 [mitochondria] + H+ [mitochondria] + NADPH [mitochondria]. (No2), encoded by CBR1.
- leukotriene B4 + NAD+ => pmet_HMR_1103 in the endoplasmic reticulum. (arm), encoded by DHRS4 or CBR1.
- 1.1292e-06 prot_Q9BTZ2 [extracellular] + pmet_HMR_1103 [endoplasmic reticulum] => 12-keto-LTB4 [endoplasmic reticulum] + H+ [endoplasmic reticulum] + NADH [endoplasmic reticulum]. (No1), encoded by DHRS4.
- 12-keto-LTB4 + H+ + NADPH + O2 => pmet_HMR_1108 in the endoplasmic reticulum. (arm), encoded by CYP4F11 or CYP4F2 or CYP4F3.
- 0.0006065 prot_Q9HBI6 [extracellular] + pmet_HMR_1108 [endoplasmic reticulum] => 12-oxo-20-hydroxy-LTB4 [endoplasmic reticulum] + H2O [endoplasmic reticulum] + NADP+ [endoplasmic reticulum]. (No1), encoded by CYP4F11.
- 12-oxo-20-hydroxy-LTB4 + H+ + NADPH + O2 => pmet_HMR_1110 in the endoplasmic reticulum. (arm), encoded by CYP4F11 or CYP4F2 or CYP4F3.
- 0.0006065 prot_Q9HBI6 [extracellular] + pmet_HMR_1110 [endoplasmic reticulum] => 12-oxo-20-dihydroxy-LTB4 [endoplasmic reticulum] + H2O [endoplasmic reticulum] + NADP+ [endoplasmic reticulum]. (No1), encoded by CYP4F11.
- 12-oxo-20-dihydroxy-LTB4 + H+ + NADPH + O2 => pmet_HMR_1112 in the endoplasmic reticulum. (arm), encoded by CYP4F11 or CYP4F2 or CYP4F3.
- 0.0006065 prot_Q9HBI6 [extracellular] + pmet_HMR_1112 [endoplasmic reticulum] => 12-oxo-20-trihydroxy-LTB4 [endoplasmic reticulum] + H2O [endoplasmic reticulum] + NADP+ [endoplasmic reticulum]. (No1), encoded by CYP4F11.
- 0.0006065 prot_P78329 [extracellular] + pmet_HMR_1112 [endoplasmic reticulum] => 12-oxo-20-trihydroxy-LTB4 [endoplasmic reticulum] + H2O [endoplasmic reticulum] + NADP+ [endoplasmic reticulum]. (No2), encoded by CYP4F2.
- 9.1075e-06 prot_Q08477 [extracellular] + pmet_HMR_1112 [endoplasmic reticulum] => 12-oxo-20-trihydroxy-LTB4 [endoplasmic reticulum] + H2O [endoplasmic reticulum] + NADP+ [endoplasmic reticulum]. (No3), encoded by CYP4F3.
- 0.0006065 prot_P78329 [extracellular] + pmet_HMR_1110 [endoplasmic reticulum] => 12-oxo-20-dihydroxy-LTB4 [endoplasmic reticulum] + H2O [endoplasmic reticulum] + NADP+ [endoplasmic reticulum]. (No2), encoded by CYP4F2.
- 9.1075e-06 prot_Q08477 [extracellular] + pmet_HMR_1110 [endoplasmic reticulum] => 12-oxo-20-dihydroxy-LTB4 [endoplasmic reticulum] + H2O [endoplasmic reticulum] + NADP+ [endoplasmic reticulum]. (No3), encoded by CYP4F3.
- 0.0006065 prot_P78329 [extracellular] + pmet_HMR_1108 [endoplasmic reticulum] => 12-oxo-20-hydroxy-LTB4 [endoplasmic reticulum] + H2O [endoplasmic reticulum] + NADP+ [endoplasmic reticulum]. (No2), encoded by CYP4F2.
- 9.1075e-06 prot_Q08477 [extracellular] + pmet_HMR_1108 [endoplasmic reticulum] => 12-oxo-20-hydroxy-LTB4 [endoplasmic reticulum] + H2O [endoplasmic reticulum] + NADP+ [endoplasmic reticulum]. (No3), encoded by CYP4F3.
- 12-keto-LTB4 + GSH => pmet_HMR_1121 in the endoplasmic reticulum. (arm), encoded by MGST1 or GSTO2 or MGST2 or GSTZ1 or GSTM1 or GSTM3 or MGST3 or GSTO1 or GSTM4 or GSTA4 or GSTT1 or GSTK1 or GSTM2 or GSTA1 or GSTA2.
- 2.0276e-07 prot_P10620 [extracellular] + pmet_HMR_1121 [endoplasmic reticulum] => 12-oxo-c-LTB3 [endoplasmic reticulum]. (No1), encoded by MGST1.
- 12-oxo-c-LTB3 => pmet_HMR_1121_REV in the endoplasmic reticulum. (reversible) (arm), encoded by MGST1 or GSTO2 or MGST2 or GSTZ1 or GSTM1 or GSTM3 or MGST3 or GSTO1 or GSTM4 or GSTA4 or GSTT1 or GSTK1 or GSTM2 or GSTA1 or GSTA2.
- 2.8935e-08 prot_P10620 [extracellular] + pmet_HMR_1121_REV [endoplasmic reticulum] => 12-keto-LTB4 [endoplasmic reticulum] + GSH [endoplasmic reticulum]. (reversible) (No1), encoded by MGST1.
- 2.8935e-08 prot_Q9H4Y5 [extracellular] + pmet_HMR_1121_REV [endoplasmic reticulum] => 12-keto-LTB4 [endoplasmic reticulum] + GSH [endoplasmic reticulum]. (reversible) (No2), encoded by GSTO2.
- 2.8935e-08 prot_Q99735 [extracellular] + pmet_HMR_1121_REV [endoplasmic reticulum] => 12-keto-LTB4 [endoplasmic reticulum] + GSH [endoplasmic reticulum]. (reversible) (No3), encoded by MGST2.
- 2.8935e-08 prot_O43708 [extracellular] + pmet_HMR_1121_REV [endoplasmic reticulum] => 12-keto-LTB4 [endoplasmic reticulum] + GSH [endoplasmic reticulum]. (reversible) (No4), encoded by GSTZ1.
- 2.8935e-08 prot_P09488 [extracellular] + pmet_HMR_1121_REV [endoplasmic reticulum] => 12-keto-LTB4 [endoplasmic reticulum] + GSH [endoplasmic reticulum]. (reversible) (No5), encoded by GSTM1.
- 2.8935e-08 prot_P21266 [extracellular] + pmet_HMR_1121_REV [endoplasmic reticulum] => 12-keto-LTB4 [endoplasmic reticulum] + GSH [endoplasmic reticulum]. (reversible) (No6), encoded by GSTM3.
- 2.8935e-08 prot_O14880 [extracellular] + pmet_HMR_1121_REV [endoplasmic reticulum] => 12-keto-LTB4 [endoplasmic reticulum] + GSH [endoplasmic reticulum]. (reversible) (No7), encoded by MGST3.
- 2.8935e-08 prot_P78417 [extracellular] + pmet_HMR_1121_REV [endoplasmic reticulum] => 12-keto-LTB4 [endoplasmic reticulum] + GSH [endoplasmic reticulum]. (reversible) (No8), encoded by GSTO1.
- 2.8935e-08 prot_Q03013 [extracellular] + pmet_HMR_1121_REV [endoplasmic reticulum] => 12-keto-LTB4 [endoplasmic reticulum] + GSH [endoplasmic reticulum]. (reversible) (No9), encoded by GSTM4.
- 2.8935e-08 prot_O15217 [extracellular] + pmet_HMR_1121_REV [endoplasmic reticulum] => 12-keto-LTB4 [endoplasmic reticulum] + GSH [endoplasmic reticulum]. (reversible) (No10), encoded by GSTA4.
- 2.8935e-08 prot_Q9Y2Q3 [extracellular] + pmet_HMR_1121_REV [endoplasmic reticulum] => 12-keto-LTB4 [endoplasmic reticulum] + GSH [endoplasmic reticulum]. (reversible) (No11), encoded by GSTK1.
- 2.8935e-08 prot_P28161 [extracellular] + pmet_HMR_1121_REV [endoplasmic reticulum] => 12-keto-LTB4 [endoplasmic reticulum] + GSH [endoplasmic reticulum]. (reversible) (No12), encoded by GSTM2.
- 2.8935e-08 prot_P08263 [extracellular] + pmet_HMR_1121_REV [endoplasmic reticulum] => 12-keto-LTB4 [endoplasmic reticulum] + GSH [endoplasmic reticulum]. (reversible) (No13), encoded by GSTA1.
- 2.8935e-08 prot_P09210 [extracellular] + pmet_HMR_1121_REV [endoplasmic reticulum] => 12-keto-LTB4 [endoplasmic reticulum] + GSH [endoplasmic reticulum]. (reversible) (No14), encoded by GSTA2.
- 2.0276e-07 prot_Q9H4Y5 [extracellular] + pmet_HMR_1121 [endoplasmic reticulum] => 12-oxo-c-LTB3 [endoplasmic reticulum]. (No2), encoded by GSTO2.
- 2.0276e-07 prot_Q99735 [extracellular] + pmet_HMR_1121 [endoplasmic reticulum] => 12-oxo-c-LTB3 [endoplasmic reticulum]. (No3), encoded by MGST2.
- 2.0276e-07 prot_O43708 [extracellular] + pmet_HMR_1121 [endoplasmic reticulum] => 12-oxo-c-LTB3 [endoplasmic reticulum]. (No4), encoded by GSTZ1.
- 2.0276e-07 prot_P09488 [extracellular] + pmet_HMR_1121 [endoplasmic reticulum] => 12-oxo-c-LTB3 [endoplasmic reticulum]. (No5), encoded by GSTM1.
- 2.0276e-07 prot_P21266 [extracellular] + pmet_HMR_1121 [endoplasmic reticulum] => 12-oxo-c-LTB3 [endoplasmic reticulum]. (No6), encoded by GSTM3.
- 2.0276e-07 prot_O14880 [extracellular] + pmet_HMR_1121 [endoplasmic reticulum] => 12-oxo-c-LTB3 [endoplasmic reticulum]. (No7), encoded by MGST3.
- 2.0276e-07 prot_P78417 [extracellular] + pmet_HMR_1121 [endoplasmic reticulum] => 12-oxo-c-LTB3 [endoplasmic reticulum]. (No8), encoded by GSTO1.
- 2.0276e-07 prot_Q03013 [extracellular] + pmet_HMR_1121 [endoplasmic reticulum] => 12-oxo-c-LTB3 [endoplasmic reticulum]. (No9), encoded by GSTM4.
- 2.0276e-07 prot_O15217 [extracellular] + pmet_HMR_1121 [endoplasmic reticulum] => 12-oxo-c-LTB3 [endoplasmic reticulum]. (No10), encoded by GSTA4.
- 2.0276e-07 prot_Q9Y2Q3 [extracellular] + pmet_HMR_1121 [endoplasmic reticulum] => 12-oxo-c-LTB3 [endoplasmic reticulum]. (No11), encoded by GSTK1.
- 2.0276e-07 prot_P28161 [extracellular] + pmet_HMR_1121 [endoplasmic reticulum] => 12-oxo-c-LTB3 [endoplasmic reticulum]. (No12), encoded by GSTM2.
- 2.0276e-07 prot_P08263 [extracellular] + pmet_HMR_1121 [endoplasmic reticulum] => 12-oxo-c-LTB3 [endoplasmic reticulum]. (No13), encoded by GSTA1.
- 2.0276e-07 prot_P09210 [extracellular] + pmet_HMR_1121 [endoplasmic reticulum] => 12-oxo-c-LTB3 [endoplasmic reticulum]. (No14), encoded by GSTA2.
- 1.1292e-06 prot_P16152 [extracellular] + pmet_HMR_1103 [endoplasmic reticulum] => 12-keto-LTB4 [endoplasmic reticulum] + H+ [endoplasmic reticulum] + NADH [endoplasmic reticulum]. (No2), encoded by CBR1.
- leukotriene B4 + NADP+ => pmet_HMR_1105 in the peroxisome. (arm), encoded by DHRS4 or CBR1.
- 1.1431e-06 prot_Q9BTZ2 [extracellular] + pmet_HMR_1105 [peroxisome] => 12-keto-LTB4 [peroxisome] + H+ [peroxisome] + NADPH [peroxisome]. (No1), encoded by DHRS4.
- 12-keto-LTB4 + GSH => pmet_HMR_1122 in the peroxisome. (arm), encoded by MGST1 or GSTO2 or MGST2 or GSTZ1 or GSTM1 or GSTM3 or MGST3 or GSTO1 or GSTM4 or GSTA4 or GSTT1 or GSTK1 or GSTM2 or GSTA1 or GSTA2.
- 2.0276e-07 prot_P10620 [extracellular] + pmet_HMR_1122 [peroxisome] => 12-oxo-c-LTB3 [peroxisome]. (No1), encoded by MGST1.
- 12-oxo-c-LTB3 => pmet_HMR_1122_REV in the peroxisome. (reversible) (arm), encoded by MGST1 or GSTO2 or MGST2 or GSTZ1 or GSTM1 or GSTM3 or MGST3 or GSTO1 or GSTM4 or GSTA4 or GSTT1 or GSTK1 or GSTM2 or GSTA1 or GSTA2.
- 2.8935e-08 prot_P10620 [extracellular] + pmet_HMR_1122_REV [peroxisome] => 12-keto-LTB4 [peroxisome] + GSH [peroxisome]. (reversible) (No1), encoded by MGST1.
- 12-keto-LTB4 + H+ + NADH => pmet_HMR_1230 in the peroxisome. (arm), encoded by PTGR1 or HSD17B12.
- 3.7037e-06 prot_Q14914 [extracellular] + pmet_HMR_1230 [peroxisome] => 10,11-dihydro-12-oxo-LTB4 [peroxisome] + NAD+ [peroxisome]. (No1), encoded by PTGR1.
- 10,11-dihydro-12-oxo-LTB4 + H+ + NADPH => pmet_HMR_1233 in the peroxisome. (arm), encoded by DHRS4 or CBR1.
- 1.5518e-06 prot_Q9BTZ2 [extracellular] + pmet_HMR_1233 [peroxisome] => 10,11-dihydro-LTB4 [peroxisome] + NADP+ [peroxisome]. (No1), encoded by DHRS4.
- 10,11-dihydro-LTB4 + ATP + CoA => pmet_HMR_1266_REV in the peroxisome. (reversible) (arm), encoded by ACSL4 or ACSL3 or SLC27A2 or ACSL1 or ACSL6 or ACSL5.
- 0.0095785 prot_O60488 [extracellular] + pmet_HMR_1266_REV [peroxisome] => 10,11-dihydro-LTB4-CoA [peroxisome] + AMP [peroxisome] + PPi [peroxisome]. (reversible) (No1), encoded by ACSL4.
- 10,11-dihydro-LTB4-CoA + AMP + PPi => pmet_HMR_1266 in the peroxisome. (arm), encoded by ACSL4 or ACSL3 or SLC27A2 or ACSL1 or ACSL6 or ACSL5.
- 0.00023148 prot_O60488 [extracellular] + pmet_HMR_1266 [peroxisome] => 10,11-dihydro-LTB4 [peroxisome] + ATP [peroxisome] + CoA [peroxisome]. (No1), encoded by ACSL4.
- 0.00023148 prot_O95573 [extracellular] + pmet_HMR_1266 [peroxisome] => 10,11-dihydro-LTB4 [peroxisome] + ATP [peroxisome] + CoA [peroxisome]. (No2), encoded by ACSL3.
- 0.00023148 prot_O14975 [extracellular] + pmet_HMR_1266 [peroxisome] => 10,11-dihydro-LTB4 [peroxisome] + ATP [peroxisome] + CoA [peroxisome]. (No3), encoded by SLC27A2.
- 0.00023148 prot_P33121 [extracellular] + pmet_HMR_1266 [peroxisome] => 10,11-dihydro-LTB4 [peroxisome] + ATP [peroxisome] + CoA [peroxisome]. (No4), encoded by ACSL1.
- 0.00023148 prot_Q9UKU0 [extracellular] + pmet_HMR_1266 [peroxisome] => 10,11-dihydro-LTB4 [peroxisome] + ATP [peroxisome] + CoA [peroxisome]. (No5), encoded by ACSL6.
- 0.00023148 prot_Q9ULC5 [extracellular] + pmet_HMR_1266 [peroxisome] => 10,11-dihydro-LTB4 [peroxisome] + ATP [peroxisome] + CoA [peroxisome]. (No6), encoded by ACSL5.
- 10,11-dihydro-LTB4-CoA + O2 => pmet_HMR_1271 in the peroxisome. (arm), encoded by ACOX3 or ACOX1.
- 12.8601 prot_O15254 [extracellular] + pmet_HMR_1271 [peroxisome] => 5(S),12(R)-dihydroxy-eicosa-2,8-trans-6,14-cis-tetraenoyl-CoA [peroxisome] + H2O2 [peroxisome]. (No1), encoded by ACOX3.
- 5(S),12(R)-dihydroxy-eicosa-2,8-trans-6,14-cis-tetraenoyl-CoA [peroxisome] + H2O [peroxisome] + 1.5288e-07 prot_Q08426 [extracellular] => 3(S),5(S),12(R)-trihydroxy-eicosa-8-trans-6,14-cis-trienoyl-CoA [peroxisome]. (No1), encoded by EHHADH.
- 3(S),5(S),12(R)-trihydroxy-eicosa-8-trans-6,14-cis-trienoyl-CoA + NAD+ => pmet_HMR_1275 in the peroxisome. (arm), encoded by EHHADH or HSD17B4.
- 1.5288e-07 prot_Q08426 [extracellular] + pmet_HMR_1275 [peroxisome] => 3-oxo-5(S),12(R)-dihydroxy-eicosa-8-trans-6,14-cis-trienoyl-CoA [peroxisome] + H+ [peroxisome] + NADH [peroxisome]. (No1), encoded by EHHADH.
- 3-oxo-5(S),12(R)-dihydroxy-eicosa-8-trans-6,14-cis-trienoyl-CoA + CoA => pmet_HMR_1277 in the peroxisome. (arm), encoded by ACAA1 or MYO5B.
- 1.8769e-05 prot_P09110 [extracellular] + pmet_HMR_1277 [peroxisome] => 3(S),10(R)-OH-octadeca-6-trans-4,12-cis-trienoyl-CoA [peroxisome] + acetyl-CoA [peroxisome]. (No1), encoded by ACAA1.
- 3(S),10(R)-OH-octadeca-6-trans-4,12-cis-trienoyl-CoA + H2O => pmet_HMR_1279 in the peroxisome. (arm), encoded by ACOT7 or ACOT2 or ACOT1.
- 8.4175e-07 prot_O00154 [extracellular] + pmet_HMR_1279 [peroxisome] => 3(S),10(R)-OH-octadeca-6-trans-4,12-cis-trienoate [peroxisome] + CoA [peroxisome]. (No1), encoded by ACOT7.
- 8.4175e-07 prot_P49753 [extracellular] + pmet_HMR_1279 [peroxisome] => 3(S),10(R)-OH-octadeca-6-trans-4,12-cis-trienoate [peroxisome] + CoA [peroxisome]. (No2), encoded by ACOT2.
- 8.4175e-07 prot_Q86TX2 [extracellular] + pmet_HMR_1279 [peroxisome] => 3(S),10(R)-OH-octadeca-6-trans-4,12-cis-trienoate [peroxisome] + CoA [peroxisome]. (No3), encoded by ACOT1.
- 1.8769e-05 prot_Q9ULV0 [extracellular] + pmet_HMR_1277 [peroxisome] => 3(S),10(R)-OH-octadeca-6-trans-4,12-cis-trienoyl-CoA [peroxisome] + acetyl-CoA [peroxisome]. (No2), encoded by MYO5B.
- 1.4172e-06 prot_P51659 [extracellular] + pmet_HMR_1275 [peroxisome] => 3-oxo-5(S),12(R)-dihydroxy-eicosa-8-trans-6,14-cis-trienoyl-CoA [peroxisome] + H+ [peroxisome] + NADH [peroxisome]. (No2), encoded by HSD17B4.
- 12.8601 prot_Q15067 [extracellular] + pmet_HMR_1271 [peroxisome] => 5(S),12(R)-dihydroxy-eicosa-2,8-trans-6,14-cis-tetraenoyl-CoA [peroxisome] + H2O2 [peroxisome]. (No2), encoded by ACOX1.
- 0.0095785 prot_O95573 [extracellular] + pmet_HMR_1266_REV [peroxisome] => 10,11-dihydro-LTB4-CoA [peroxisome] + AMP [peroxisome] + PPi [peroxisome]. (reversible) (No2), encoded by ACSL3.
- 0.0095785 prot_O14975 [extracellular] + pmet_HMR_1266_REV [peroxisome] => 10,11-dihydro-LTB4-CoA [peroxisome] + AMP [peroxisome] + PPi [peroxisome]. (reversible) (No3), encoded by SLC27A2.
- 0.0095785 prot_P33121 [extracellular] + pmet_HMR_1266_REV [peroxisome] => 10,11-dihydro-LTB4-CoA [peroxisome] + AMP [peroxisome] + PPi [peroxisome]. (reversible) (No4), encoded by ACSL1.
- 0.0095785 prot_Q9UKU0 [extracellular] + pmet_HMR_1266_REV [peroxisome] => 10,11-dihydro-LTB4-CoA [peroxisome] + AMP [peroxisome] + PPi [peroxisome]. (reversible) (No5), encoded by ACSL6.
- 0.0095785 prot_Q9ULC5 [extracellular] + pmet_HMR_1266_REV [peroxisome] => 10,11-dihydro-LTB4-CoA [peroxisome] + AMP [peroxisome] + PPi [peroxisome]. (reversible) (No6), encoded by ACSL5.
- 1.5518e-06 prot_P16152 [extracellular] + pmet_HMR_1233 [peroxisome] => 10,11-dihydro-LTB4 [peroxisome] + NADP+ [peroxisome]. (No2), encoded by CBR1.
- 10,11-dihydro-12-oxo-LTB4 + H+ + NADPH => pmet_HMR_1282_REV in the peroxisome. (reversible) (arm), encoded by DHRS4 or CBR1.
- 1.5518e-06 prot_Q9BTZ2 [extracellular] + pmet_HMR_1282_REV [peroxisome] => 10,11-dihydro-12-epi-LTB4 [peroxisome] + NADP+ [peroxisome]. (reversible) (No1), encoded by DHRS4.
- 10,11-dihydro-12-epi-LTB4 + NADP+ => pmet_HMR_1282 in the peroxisome. (arm), encoded by DHRS4 or CBR1.
- 1.1431e-06 prot_Q9BTZ2 [extracellular] + pmet_HMR_1282 [peroxisome] => 10,11-dihydro-12-oxo-LTB4 [peroxisome] + H+ [peroxisome] + NADPH [peroxisome]. (No1), encoded by DHRS4.
- 1.1431e-06 prot_P16152 [extracellular] + pmet_HMR_1282 [peroxisome] => 10,11-dihydro-12-oxo-LTB4 [peroxisome] + H+ [peroxisome] + NADPH [peroxisome]. (No2), encoded by CBR1.
- 1.5518e-06 prot_P16152 [extracellular] + pmet_HMR_1282_REV [peroxisome] => 10,11-dihydro-12-epi-LTB4 [peroxisome] + NADP+ [peroxisome]. (reversible) (No2), encoded by CBR1.
- 4.7893e-05 prot_Q53GQ0 [extracellular] + pmet_HMR_1230 [peroxisome] => 10,11-dihydro-12-oxo-LTB4 [peroxisome] + NAD+ [peroxisome]. (No2), encoded by HSD17B12.
- 2.8935e-08 prot_Q9H4Y5 [extracellular] + pmet_HMR_1122_REV [peroxisome] => 12-keto-LTB4 [peroxisome] + GSH [peroxisome]. (reversible) (No2), encoded by GSTO2.
- 2.8935e-08 prot_Q99735 [extracellular] + pmet_HMR_1122_REV [peroxisome] => 12-keto-LTB4 [peroxisome] + GSH [peroxisome]. (reversible) (No3), encoded by MGST2.
- 2.8935e-08 prot_O43708 [extracellular] + pmet_HMR_1122_REV [peroxisome] => 12-keto-LTB4 [peroxisome] + GSH [peroxisome]. (reversible) (No4), encoded by GSTZ1.
- 2.8935e-08 prot_P09488 [extracellular] + pmet_HMR_1122_REV [peroxisome] => 12-keto-LTB4 [peroxisome] + GSH [peroxisome]. (reversible) (No5), encoded by GSTM1.
- 2.8935e-08 prot_P21266 [extracellular] + pmet_HMR_1122_REV [peroxisome] => 12-keto-LTB4 [peroxisome] + GSH [peroxisome]. (reversible) (No6), encoded by GSTM3.
- 2.8935e-08 prot_O14880 [extracellular] + pmet_HMR_1122_REV [peroxisome] => 12-keto-LTB4 [peroxisome] + GSH [peroxisome]. (reversible) (No7), encoded by MGST3.
- 2.8935e-08 prot_P78417 [extracellular] + pmet_HMR_1122_REV [peroxisome] => 12-keto-LTB4 [peroxisome] + GSH [peroxisome]. (reversible) (No8), encoded by GSTO1.
- 2.8935e-08 prot_Q03013 [extracellular] + pmet_HMR_1122_REV [peroxisome] => 12-keto-LTB4 [peroxisome] + GSH [peroxisome]. (reversible) (No9), encoded by GSTM4.
- 2.8935e-08 prot_O15217 [extracellular] + pmet_HMR_1122_REV [peroxisome] => 12-keto-LTB4 [peroxisome] + GSH [peroxisome]. (reversible) (No10), encoded by GSTA4.
- 2.8935e-08 prot_Q9Y2Q3 [extracellular] + pmet_HMR_1122_REV [peroxisome] => 12-keto-LTB4 [peroxisome] + GSH [peroxisome]. (reversible) (No11), encoded by GSTK1.
- 2.8935e-08 prot_P28161 [extracellular] + pmet_HMR_1122_REV [peroxisome] => 12-keto-LTB4 [peroxisome] + GSH [peroxisome]. (reversible) (No12), encoded by GSTM2.
- 2.8935e-08 prot_P08263 [extracellular] + pmet_HMR_1122_REV [peroxisome] => 12-keto-LTB4 [peroxisome] + GSH [peroxisome]. (reversible) (No13), encoded by GSTA1.
- 2.8935e-08 prot_P09210 [extracellular] + pmet_HMR_1122_REV [peroxisome] => 12-keto-LTB4 [peroxisome] + GSH [peroxisome]. (reversible) (No14), encoded by GSTA2.
- 12-oxo-c-LTB3 + H+ + NADPH => pmet_HMR_1125_REV in the peroxisome. (reversible) (arm), encoded by DHRS4 or CBR1.
- 1.5518e-06 prot_Q9BTZ2 [extracellular] + pmet_HMR_1125_REV [peroxisome] => 10,11-dihydro-12R-hydroxy-LTC4 [peroxisome] + NADP+ [peroxisome]. (reversible) (No1), encoded by DHRS4.
- 10,11-dihydro-12R-hydroxy-LTC4 + NADP+ => pmet_HMR_1125 in the peroxisome. (arm), encoded by DHRS4 or CBR1.
- 1.1431e-06 prot_Q9BTZ2 [extracellular] + pmet_HMR_1125 [peroxisome] => 12-oxo-c-LTB3 [peroxisome] + H+ [peroxisome] + NADPH [peroxisome]. (No1), encoded by DHRS4.
- 1.1431e-06 prot_P16152 [extracellular] + pmet_HMR_1125 [peroxisome] => 12-oxo-c-LTB3 [peroxisome] + H+ [peroxisome] + NADPH [peroxisome]. (No2), encoded by CBR1.
- 1.5518e-06 prot_P16152 [extracellular] + pmet_HMR_1125_REV [peroxisome] => 10,11-dihydro-12R-hydroxy-LTC4 [peroxisome] + NADP+ [peroxisome]. (reversible) (No2), encoded by CBR1.
- 2.0276e-07 prot_Q9H4Y5 [extracellular] + pmet_HMR_1122 [peroxisome] => 12-oxo-c-LTB3 [peroxisome]. (No2), encoded by GSTO2.
- 2.0276e-07 prot_Q99735 [extracellular] + pmet_HMR_1122 [peroxisome] => 12-oxo-c-LTB3 [peroxisome]. (No3), encoded by MGST2.
- 2.0276e-07 prot_O43708 [extracellular] + pmet_HMR_1122 [peroxisome] => 12-oxo-c-LTB3 [peroxisome]. (No4), encoded by GSTZ1.
- 2.0276e-07 prot_P09488 [extracellular] + pmet_HMR_1122 [peroxisome] => 12-oxo-c-LTB3 [peroxisome]. (No5), encoded by GSTM1.
- 2.0276e-07 prot_P21266 [extracellular] + pmet_HMR_1122 [peroxisome] => 12-oxo-c-LTB3 [peroxisome]. (No6), encoded by GSTM3.
- 2.0276e-07 prot_O14880 [extracellular] + pmet_HMR_1122 [peroxisome] => 12-oxo-c-LTB3 [peroxisome]. (No7), encoded by MGST3.
- 2.0276e-07 prot_P78417 [extracellular] + pmet_HMR_1122 [peroxisome] => 12-oxo-c-LTB3 [peroxisome]. (No8), encoded by GSTO1.
- 2.0276e-07 prot_Q03013 [extracellular] + pmet_HMR_1122 [peroxisome] => 12-oxo-c-LTB3 [peroxisome]. (No9), encoded by GSTM4.
- 2.0276e-07 prot_O15217 [extracellular] + pmet_HMR_1122 [peroxisome] => 12-oxo-c-LTB3 [peroxisome]. (No10), encoded by GSTA4.
- 2.0276e-07 prot_Q9Y2Q3 [extracellular] + pmet_HMR_1122 [peroxisome] => 12-oxo-c-LTB3 [peroxisome]. (No11), encoded by GSTK1.
- 2.0276e-07 prot_P28161 [extracellular] + pmet_HMR_1122 [peroxisome] => 12-oxo-c-LTB3 [peroxisome]. (No12), encoded by GSTM2.
- 2.0276e-07 prot_P08263 [extracellular] + pmet_HMR_1122 [peroxisome] => 12-oxo-c-LTB3 [peroxisome]. (No13), encoded by GSTA1.
- 2.0276e-07 prot_P09210 [extracellular] + pmet_HMR_1122 [peroxisome] => 12-oxo-c-LTB3 [peroxisome]. (No14), encoded by GSTA2.
- 1.1431e-06 prot_P16152 [extracellular] + pmet_HMR_1105 [peroxisome] => 12-keto-LTB4 [peroxisome] + H+ [peroxisome] + NADPH [peroxisome]. (No2), encoded by CBR1.
- leukotriene B4 + NAD+ => pmet_HMR_1106 in the peroxisome. (arm), encoded by DHRS4 or CBR1.
- 1.1292e-06 prot_Q9BTZ2 [extracellular] + pmet_HMR_1106 [peroxisome] => 12-keto-LTB4 [peroxisome] + H+ [peroxisome] + NADH [peroxisome]. (No1), encoded by DHRS4.
- 1.1292e-06 prot_P16152 [extracellular] + pmet_HMR_1106 [peroxisome] => 12-keto-LTB4 [peroxisome] + H+ [peroxisome] + NADH [peroxisome]. (No2), encoded by CBR1.
- H+ + leukotriene B4 + NADPH + O2 => pmet_HMR_1127 in the mitochondria. (arm), encoded by CYP4F11 or CYP4F2 or CYP4F3.
- 0.0006065 prot_Q9HBI6 [extracellular] + pmet_HMR_1127 [mitochondria] => 20-OH-LTB4 [mitochondria] + H2O [mitochondria] + NADP+ [mitochondria]. (No1), encoded by CYP4F11.
- 20-OH-LTB4 + NAD+ => pmet_HMR_1130 in the mitochondria. (arm), encoded by ADHFE1 or ADH6 or ADH5 or ADH4.
- 0.0064977 prot_Q8IWW8 [extracellular] + pmet_HMR_1130 [mitochondria] => 20-oxo-LTB4 [mitochondria] + H+ [mitochondria] + NADH [mitochondria]. (No1), encoded by ADHFE1.
- 20-oxo-LTB4 + H+ + NADH => pmet_HMR_1130_REV in the mitochondria. (reversible) (arm), encoded by ADHFE1 or ADH6 or ADH5 or ADH4.
- 0.0064977 prot_Q8IWW8 [extracellular] + pmet_HMR_1130_REV [mitochondria] => 20-OH-LTB4 [mitochondria] + NAD+ [mitochondria]. (reversible) (No1), encoded by ADHFE1.
- 3.1281e-05 prot_P28332 [extracellular] + pmet_HMR_1130_REV [mitochondria] => 20-OH-LTB4 [mitochondria] + NAD+ [mitochondria]. (reversible) (No2), encoded by ADH6.
- 5.4466e-07 prot_P11766 [extracellular] + pmet_HMR_1130_REV [mitochondria] => 20-OH-LTB4 [mitochondria] + NAD+ [mitochondria]. (reversible) (No3), encoded by ADH5.
- 3.1281e-05 prot_P08319 [extracellular] + pmet_HMR_1130_REV [mitochondria] => 20-OH-LTB4 [mitochondria] + NAD+ [mitochondria]. (reversible) (No4), encoded by ADH4.
- 20-oxo-LTB4 + H2O + NAD+ => pmet_HMR_1133_REV in the mitochondria. (reversible) (arm), encoded by ALDH3A2 or ALDH2 or ALDH1B1 or ALDH9A1 or ALDH7A1.
- 7.9365e-05 prot_P51648 [extracellular] + pmet_HMR_1133_REV [mitochondria] => 20-COOH-LTB4 [mitochondria] + H+ [mitochondria] + NADH [mitochondria]. (reversible) (No1), encoded by ALDH3A2.
- 20-COOH-LTB4 + H+ + NADH => pmet_HMR_1133 in the mitochondria. (arm), encoded by ALDH3A2 or ALDH2 or ALDH1B1 or ALDH9A1 or ALDH7A1.
- 1.1574e-06 prot_P51648 [extracellular] + pmet_HMR_1133 [mitochondria] => 20-oxo-LTB4 [mitochondria] + H2O [mitochondria] + NAD+ [mitochondria]. (No1), encoded by ALDH3A2.
- 1.1574e-06 prot_P05091 [extracellular] + pmet_HMR_1133 [mitochondria] => 20-oxo-LTB4 [mitochondria] + H2O [mitochondria] + NAD+ [mitochondria]. (No2), encoded by ALDH2.
- 1.1574e-06 prot_P30837 [extracellular] + pmet_HMR_1133 [mitochondria] => 20-oxo-LTB4 [mitochondria] + H2O [mitochondria] + NAD+ [mitochondria]. (No3), encoded by ALDH1B1.
- 1.1574e-06 prot_P49189 [extracellular] + pmet_HMR_1133 [mitochondria] => 20-oxo-LTB4 [mitochondria] + H2O [mitochondria] + NAD+ [mitochondria]. (No4), encoded by ALDH9A1.
- 1.1574e-06 prot_P49419 [extracellular] + pmet_HMR_1133 [mitochondria] => 20-oxo-LTB4 [mitochondria] + H2O [mitochondria] + NAD+ [mitochondria]. (No5), encoded by ALDH7A1.